Path2Models BMID000000140291: Citrate cycle (TCA cycle)
Organism: Bacillus cereus (strain ATCC 14579 / DSM 31)
26 reactions and 45 genes.
The model assigns no subsystems; reactions are grouped by the KEGG pathway of their KEGG reaction, so a group may be only a fragment of its pathway. Arrows are two-way because the pipeline did not curate directions.

1. oxalosuccinate carboxy-lyase (2-oxoglutarate-forming), EC 1.1.1.41, 1.1.1.42, 4.1.1.-
   H(+) + oxalatosuccinate(3-) <=> CO(2) + 2-oxoglutarate  (intracellular)
   Genes: BC4593

2. 2-oxoglutarate:ferredoxin oxidoreductase (decarboxylating), EC 1.2.7.3
   2 H(+) + CO(2) + 2 reduced ferredoxin + succinyl-CoA(5-) <=> CoA + 2 oxidized ferredoxin + 2-oxoglutarate  (intracellular)
   Genes: BC3773 or BC3774 or BC1251 or BC1252 or BC2776 or BC3970 or BC4160

3. R00621, EC 1.2.4.2
   2 H(+) + 2-oxoglutarate + Thiamine diphosphate <=> CO(2) + 3-Carboxy-1-hydroxypropyl-ThPP  (intracellular)
   Genes: BC1252 or BC1251 or BC2776 or BC3773 or BC3774 or BC3970 or BC4160

4. R03316, EC 1.2.4.2
   [Dihydrolipoyllysine-residue succinyltransferase] S-succinyldihydrolipoyllysine + Thiamine diphosphate <=> 3-Carboxy-1-hydroxypropyl-ThPP + Enzyme N6-(lipoyl)lysine  (intracellular)
   Genes: BC1252 or BC1251 or BC2776 or BC3773 or BC3774 or BC3970 or BC4160

5. R03270, EC 1.2.4.1
   H(+) + [Dihydrolipoyllysine-residue acetyltransferase] S-acetyldihydrolipoyllysine + Thiamine diphosphate <=> 2-Hydroxyethyl-ThPP + Enzyme N6-(lipoyl)lysine  (intracellular)
   Genes: BC2778 or BC2779 or BC3972 or BC3973 or BC2776 or BC2777 or BC3970 or BC3971 or BC4160

6. pyruvate:thiamin diphosphate acetaldehydetransferase (decarboxylating), EC 1.2.4.1, 2.2.1.6, 4.1.1.1
   H(+) + H(+) + pyruvate + Thiamine diphosphate <=> CO(2) + 2-Hydroxyethyl-ThPP  (intracellular)
   Genes: BC2778 or BC2779 or BC3972 or BC3973 or BC0883 or BC1398 or BC1777 or BC2776 or BC2777 or BC3970 or BC3971 or BC4160 or MetaCyc_GJEU_3968_MONOMER or MetaCyc_GJEU_3969_MONOMER

7. ATP:oxaloacetate carboxy-lyase (transphosphorylating;phosphoenolpyruvate-forming), EC 4.1.1.49
   CO(2) + ADP + phosphoenolpyruvate <=> ATP + oxaloacetate  (intracellular)
   Genes: BC4762 or MetaCyc_GJEU_4757_MONOMER

8. acetyl-CoA:oxaloacetate C-acetyltransferase (thioester-hydrolysing), EC 2.3.3.1, 2.3.3.3, 4.1.3.7
   H2O + acetyl-CoA(4-) + oxaloacetate <=> H(+) + CoA + citrate  (intracellular)
   Genes: BC2285 or BC4594 or MetaCyc_GJEU_2285_MONOMER

9. citrate hydro-lyase (cis-aconitate-forming), EC 4.2.1.3, 4.2.1.4
   H2O + cis-aconitate(3-) <=> citrate  (intracellular)
   Genes: BC3616 or MetaCyc_GJEU_3612_MONOMER

10. acetyl-CoA:oxaloacetate C-acetyltransferase [(pro-S)-carboxymethyl-forming, ADP-phosphorylating], EC 2.3.3.8, 4.1.3.6
   CoA + citrate + ATP <=> acetyl-CoA(4-) + oxaloacetate + ADP + phosphate  (intracellular)
   Genes: BC2285 or BC4594

11. acetyl-CoA:enzyme N6-(dihydrolipoyl)lysine S-acetyltransferase, EC 2.3.1.12
   dihydrolipoylprotein + acetyl-CoA(4-) <=> CoA + [Dihydrolipoyllysine-residue acetyltransferase] S-acetyldihydrolipoyllysine  (intracellular)
   Genes: BC2777 or BC3971 or BC2776 or BC2778 or BC2779 or BC3970 or BC3972 or BC3973 or BC4160

12. pyruvate:ferredoxin 2-oxidoreductase (CoA-acetylating), EC 1.2.7.-, 1.2.7.1
   H(+) + CO(2) + reduced ferredoxin + acetyl-CoA(4-) <=> CoA + oxidized ferredoxin + pyruvate  (intracellular)
   Genes: BC0491 or BC2776 or BC2777 or BC2778 or BC2779 or BC3970 or BC3971 or BC3972 or BC3973 or BC4160 or MetaCyc_GJEU_3769_MONOMER or MetaCyc_GJEU_3770_MONOMER

13. Pyruvate:carbon-dioxide ligase (ADP-forming), EC 6.4.1.1
   pyruvate + ATP + bicarbonate <=> H(+) + oxaloacetate + ADP + phosphate  (intracellular)
   Genes: BC3947 or MetaCyc_GJEU_3943_MONOMER

14. (S)-malate:NAD+ oxidoreductase, EC 1.1.1.299, 1.1.1.37, 1.1.1.38
   H(+) + NADH(2-) + oxaloacetate <=> NAD(+) + (S)-malate  (intracellular)
   Genes: BC4592 or MetaCyc_GJEU_4588_MONOMER

15. (S)-malate hydro-lyase (fumarate-forming), EC 4.2.1.2
   H2O + fumarate(2-) <=> (S)-malate  (intracellular)
   Genes: BC0466 or BC1712 or MetaCyc_GJEU_468_MONOMER or MetaCyc_GJEU_1712_MONOMER

16. enzyme N6-(dihydrolipoyl)lysine:NAD+ oxidoreductase, EC 1.8.1.4
   H(+) + NADH(2-) + Enzyme N6-(lipoyl)lysine <=> dihydrolipoylprotein + NAD(+)  (intracellular)
   Genes: BC2776 or BC3970 or BC4160 or BC1251 or BC1252 or BC3773 or BC3774 or BC4157 or BC4158 or BC4159 or BC2777 or BC2778 or BC2779 or BC3971 or BC3972 or BC3973

17. succinyl-CoA:enzyme N6-(dihydrolipoyl)lysine S-succinyltransferase, EC 2.3.1.61
   dihydrolipoylprotein + succinyl-CoA(5-) <=> CoA + [Dihydrolipoyllysine-residue succinyltransferase] S-succinyldihydrolipoyllysine  (intracellular)
   Genes: BC1251 or BC1252 or BC2776 or BC3773 or BC3774 or BC3970 or BC4160

18. Isocitrate:NAD+ oxidoreductase (decarboxylating), EC 1.1.1.286, 1.1.1.41
   NAD(+) + isocitrate(3-) <=> NADH(2-) + CO(2) + 2-oxoglutarate  (intracellular)
   Genes: BC4593

19. GTP:oxaloacetate carboxy-lyase (adding GTP;phosphoenolpyruvate-forming), EC 4.1.1.32
   H(+) + oxaloacetate + GTP <=> CO(2) + GDP(2-) + phosphoenolpyruvate  (intracellular)
   Genes: BC4762

20. ITP:oxaloacetate carboxy-lyase (adding ITP; phosphoenolpyruvate-forming), EC 4.1.1.32, 4.1.1.49
   H(+) + CO(2) + phosphoenolpyruvate + IDP <=> ITP(3-) + oxaloacetate  (intracellular)
   Genes: BC4762

21. Succinate:CoA ligase (IDP-forming), EC 6.2.1.4
   H(+) + phosphate + IDP + succinyl-CoA(5-) <=> CoA + succinate(2-) + ITP(3-)  (intracellular)
   Genes: BC3833 or BC3834

22. Succinate:CoA ligase (ADP-forming), EC 6.2.1.4, 6.2.1.5
   ADP + phosphate + succinyl-CoA(5-) <=> CoA + succinate(2-) + ATP  (intracellular)
   Genes: BC3833 or BC3834

23. Succinate:CoA ligase (GDP-forming), EC 6.2.1.4
   H(+) + CoA + succinate(2-) + GTP <=> GDP(2-) + phosphate + succinyl-CoA(5-)  (intracellular)
   Genes: BC3833 or BC3834

24. Succinate:ubiquinone oxidoreductase, EC 1.3.5.1
   succinate(2-) + Ubiquinone <=> Ubiquinol + fumarate(2-)  (intracellular)
   Genes: BC4516 or BC4517 or BC4518

25. Isocitrate:NADP+ oxidoreductase, EC 1.1.1.42
   H(+) + oxalatosuccinate(3-) + NADPH <=> NADP(+) + isocitrate(3-)  (intracellular)
   Genes: BC4593

26. isocitrate hydro-lyase (cis-aconitate-forming), EC 4.2.1.3
   H2O + cis-aconitate(3-) <=> isocitrate(3-)  (intracellular)
   Genes: BC3616